One subsystem of Model Exported from COBRA Toolbox (emilpaulitz/PCM), a genome-scale metabolic model of Arabidopsis thaliana: 8 reactions and 8 genes.

1. Isocitrate:NADP+ oxidoreductase (decarboxylating), EC 1.1.1.42
   NADP+ + Isocitrate <-> NADPH + CO2, carbon dioxide + alpha-Ketoglutarate, 2-Oxoglutarate  (chloroplast)
   Genes: AT5G14590 [At5g14590]
   KEGG R00267; MetaNetX MNXR191121

2. glutathione:NADP+ oxidoreductase, EC 1.8.1.7
   NADPH + H+, proton + Glutathione disulfide -> NADP+ + 2 Glutathione  (chloroplast)
   Genes: GR [At3g54660]
   Rhea 11740, 11741; KEGG R00115; MetaNetX MNXR100098

3. glutathione:hydrogen-peroxide oxidoreductase, EC 1.11.1.9
   Hydrogen peroxide + 2 Glutathione -> 2 H2O, water + Glutathione disulfide  (chloroplast)
   Genes: GPX7 [At4g31870]
   Rhea 16833, 16834; KEGG R00274; MetaNetX MNXR100446
   Note: Imported from aragem model, gpr from Uniprot

4. L-cysteinylglycine dipeptidase, EC 3.4.11.1, 3.4.11.2, 3.4.11.23, 3.4.13.-
   H2O, water + Cys-Gly -> Glycine + Cysteine  (chloroplast)
   Genes: AT4G30910 [At4g30910] or LAP2 [At4g30920]
   Rhea 28783, 28784; KEGG R00899; MetaNetX MNXR95828
   Note: Imported from aragem model, gpr from Uniprot

5. gamma-L-glutamyl-L-cysteine:glycine ligase (ADP-forming), EC 6.3.2.3
   Adenosine 5-triphosphate + Glycine + gamma-L-Glutamyl-L-cysteine -> Adenosine 5-diphosphate + Orthophosphate + Glutathione + 2 H+, proton  (chloroplast)
   Genes: GSH2 [At5g27380]
   Rhea 13557, 13558; KEGG R00497; MetaNetX MNXR100450
   Note: Imported from aragem model, gpr from Uniprot

6. glutathione:dehydroascorbate oxidoreductase, EC 1.8.5.1
   2 Glutathione + Dehydroascorbate -> Ascorbate + Glutathione disulfide  (chloroplast)
   Genes: DHAR3 [At5g16710]
   KEGG R01108; MetaNetX MNXR191861
   Note: Imported from aragem model, gpr from Uniprot

7. glutathione gamma-glutamylaminopeptidase, EC 3.4.19.13
   H2O, water + Glutathione -> Glutamate + Cys-Gly  (chloroplast)
   Genes: unknown gene
   Rhea 28807, 28808; KEGG R00494; MetaNetX MNXR100136
   Note: Evidence and GPR from Uniprot or BRENDA

8. L-glutamate:L-cysteine gamma-ligase (ADP-forming), EC 6.3.2.2
   Adenosine 5-triphosphate + Glutamate + Cysteine -> Adenosine 5-diphosphate + Orthophosphate + gamma-L-Glutamyl-L-cysteine  (chloroplast)
   Genes: GSH1 [At4g23100]
   Rhea 13285, 13286; KEGG R00894; MetaNetX MNXR100074

Genes: GR, AT5G14590, GSH1, GPX7, GSH2, AT4G30910, LAP2, DHAR3

Subsystem: Glutathione metabolism